Generated by homology with MetaCyc database (JunGeng/Microbiota-D3): purine nucleobases degradation I (anaerobic)
Organism: Enterococcus faecalis V583
5 reactions and 4 genes.

reaction | equation | compartment | EC | gene rule | PMID
GUANINE-DEAMINASE-RXN: guanine deaminase | guanine + H+ + H2O => ammonium + xanthine | system | 3.5.4.3 | NP_816079.1 | -
RXN0-901: xanthine:NAD+ oxidoreductase;xanthine dehydrogenase | NAD+ + H2O + xanthine <=> NADH + H+ + urate | system | 1.17.1.4 | NP_816211.1 | -
ACETATEKIN-RXN: acetate kinase | acetate + ATP <=> acetyl phosphate + ADP | system | 2.7.2.1 | NP_815659.1 | -
RXN-7682: hypoxanthine hydroxylase;hypoxanthine dehydrogenase | hypoxanthine + NAD+ + H2O => NADH + H+ + xanthine | system | 1.17.1.4 | NP_816211.1 | -
METHENYLTHFCYCLOHYDRO-RXN: methenyl tetrahydrofolate cyclohydrolase;methenyltetrahydrofolate cyclohydrolase;5,10-methenyltetrahydrofolate 5-hydrolase (decyclizing);5,10-methenyl-tetrahydropteroyl-[gamma-Glu] 5-hydrolase (decyclizing) | 5-10-METHENYL-THF-GLU-N + H2O <=> FORMYL-THF-GLU-N + H+ | system | 3.5.4.9 | NP_814714.1 | -

Genes: NP_816211.1, NP_816079.1, NP_815659.1, NP_814714.1